2015_08_04_model (marichards/methanococcus): Riboflavin, FMN, and FAD Metabolism
Organism: an organism or community that the file does not name
8 reactions and 4 genes.

- NADP + 5-Amino-6-5-phosphoribitylaminouracil <=> H + NADPH + 5-Amino-6-5-phosphoribosylaminouracil in the cytosol. 5-amino-6-(5-phosphoribitylamino)uracil:NADP+ 1'-oxidoreductase (EC 1.1.1.193), encoded by mmp1348.
- D-Ribulose5-phosphate => H + Formate + 3-4-dihydroxy-2-butanone4-phosphate in the cytosol. 3,4-Dihydroxy-2-butanone 4-phosphate synthase (EC 4.1.99.12), encoded by mmp0183.
- 4-1-D-Ribitylamino-5-aminouracil + 3-4-dihydroxy-2-butanone4-phosphate <=> H + 2 H2O + Phosphate + 6-7-Dimethyl-8-1-D-ribityllumazine in the cytosol. 6,7-Dimethyl-8-(1-D-ribityl)lumazine:6,7-dimethyl-8-(1-D-ribityl) (EC 2.5.1.9), encoded by mmp0050.
- 2 6-7-Dimethyl-8-1-D-ribityllumazine => 4-1-D-Ribitylamino-5-aminouracil + Riboflavin in the cytosol. 6,7-Dimethyl-8-(1-D-ribityl)lumazine:6,7-dimethyl-8-(1-D-ribityl) (EC 2.5.1.9), encoded by mmp0180.
- 3 H2O + GTP => H + Formate + PPi + 2_5-Diamino-6-5'-phosphoribosylamino-4-pyrimidineone in the cytosol. GTP 7,8-8,9-dihydrolase (pyrophosphate-forming) (EC 3.5.4.25), encoded by mmp0183.
- H + H2O + 2_5-Diamino-6-5'-phosphoribosylamino-4-pyrimidineone => NH3 + 5-Amino-6-5-phosphoribosylaminouracil in the cytosol. 2,5-Diamino-6-hydroxy-4-(5-phosphoribosylamino)-pyrimidine (EC 3.5.4.26), encoded by mmp1348.
- H2O + 5-Amino-6-5-phosphoribitylaminouracil => H + Phosphate + 4-1-D-Ribitylamino-5-aminouracil in the cytosol. pyrimidine phosphatase (EC 3.1.3.-), no gene assigned.
- ATP + FMN => PPi + FAD in the cytosol. ATP:FMN adenylyltransferase (EC 2.7.7.2), no gene assigned.